# RNA polymerase - Thermaerobacter sp. PB12/4term
KEGG pathway thep03020
Organism: Thermaerobacter sp. PB12/4term (Prokaryotes > Bacteria > Clostridia > Thermaerobacter)
Derived from the reference map by orthology, which does not show that the pathway is active here.
Class: Genetic Information Processing > Transcription

[Genes]
rpoB (DYI95_011525): DNA-directed RNA polymerase subunit beta [K03043; EC 2.7.7.6]
rpoC (DYI95_011520): DNA-directed RNA polymerase subunit beta' [K03046; EC 2.7.7.6]
DYI95_011350: DNA-directed RNA polymerase subunit alpha [K03040; EC 2.7.7.6]
DYI95_004565: DNA-directed RNA polymerase subunit omega [K03060; EC 2.7.7.6]
